A KEGG organism pathway
Organism: Sphingobacteriaceae bacterium GW460-11-11-14-LB5 (Prokaryotes > Bacteria > Bacteroidota > unclassified Sphingobacteriaceae) (part 1 of 3)
The steps and any description are KEGG's general ones. This genome's genes are matched to them by orthology.

## Reaction sequence 1
1. Pyruvate <=> (S)-2-Acetolactate. (S)-2-Acetolactate + CO2 <=> 2 Pyruvate (R00226, EC 2.2.1.6). Catalysed by acetolactate synthase I/II/III large subunit: CA265_15805; acetolactate synthase I/III small subunit: CA265_15810.
2. (S)-2-Acetolactate <=> 3-Hydroxy-3-methyl-2-oxobutanoic acid (R05071, EC 1.1.1.86). Catalysed by ketol-acid reductoisomerase: CA265_15825.
3. 3-Hydroxy-3-methyl-2-oxobutanoic acid <=> (R)-2,3-Dihydroxy-3-methylbutanoate. (R)-2,3-Dihydroxy-3-methylbutanoate + NADP+ <=> 3-Hydroxy-3-methyl-2-oxobutanoic acid + NADPH + H+ (R04440, EC 1.1.1.86). Catalysed by ketol-acid reductoisomerase: CA265_15825.
Alternative to steps 2-3: (S)-2-Acetolactate => (R)-2,3-Dihydroxy-3-methylbutanoate. (R)-2,3-Dihydroxy-3-methylbutanoate + NADP+ <=> (S)-2-Acetolactate + NADPH + H+ (R04439, EC 1.1.1.86). Catalysed by ketol-acid reductoisomerase: CA265_15825.
4. (R)-2,3-Dihydroxy-3-methylbutanoate <=> 3-Methyl-2-oxobutanoic acid. (R)-2,3-Dihydroxy-3-methylbutanoate <=> 3-Methyl-2-oxobutanoic acid + H2O (R04441, EC 4.2.1.9). Catalysed by dihydroxy-acid dehydratase: CA265_15795.
5. 3-Methyl-2-oxobutanoic acid <=> L-Valine. L-Valine + 2-Oxoglutarate <=> 3-Methyl-2-oxobutanoic acid + L-Glutamate (R01214, EC 2.6.1.42). Catalysed by branched-chain amino acid aminotransferase: CA265_15785, CA265_22650.
6. New starting compound: 2-Oxobutanoate <=> (S)-2-Aceto-2-hydroxybutanoate. Pyruvate + 2-Oxobutanoate <=> (S)-2-Aceto-2-hydroxybutanoate + CO2 (R08648, EC 2.2.1.6). Catalysed by acetolactate synthase I/II/III large subunit: CA265_15805; acetolactate synthase I/III small subunit: CA265_15810.
7. (S)-2-Aceto-2-hydroxybutanoate <=> (R)-3-Hydroxy-3-methyl-2-oxopentanoate (R05069, EC 1.1.1.86). Catalysed by ketol-acid reductoisomerase: CA265_15825.
8. (R)-3-Hydroxy-3-methyl-2-oxopentanoate <=> (R)-2,3-Dihydroxy-3-methylpentanoate. (R)-2,3-Dihydroxy-3-methylpentanoate + NADP+ <=> (R)-3-Hydroxy-3-methyl-2-oxopentanoate + NADPH + H+ (R05068, EC 1.1.1.86). Catalysed by ketol-acid reductoisomerase: CA265_15825.
9. (R)-2,3-Dihydroxy-3-methylpentanoate <=> (S)-3-Methyl-2-oxopentanoic acid. (R)-2,3-Dihydroxy-3-methylpentanoate <=> (S)-3-Methyl-2-oxopentanoic acid + H2O (R05070, EC 4.2.1.9). Catalysed by dihydroxy-acid dehydratase: CA265_15795.
10. (S)-3-Methyl-2-oxopentanoic acid <=> L-Isoleucine. L-Isoleucine + 2-Oxoglutarate <=> (S)-3-Methyl-2-oxopentanoic acid + L-Glutamate (R02199, EC 2.6.1.42). Catalysed by branched-chain amino acid aminotransferase: CA265_15785, CA265_22650.

## Reaction sequence 2
1. 5-Phospho-alpha-D-ribose 1-diphosphate <=> 1-(5-Phospho-D-ribosyl)-ATP. 1-(5-Phospho-D-ribosyl)-ATP + Diphosphate <=> ATP + 5-Phospho-alpha-D-ribose 1-diphosphate (R01071, EC 2.4.2.17). Catalysed by ATP phosphoribosyltransferase: CA265_03640.
2. 1-(5-Phospho-D-ribosyl)-ATP <=> Phosphoribosyl-AMP. 1-(5-Phospho-D-ribosyl)-ATP + H2O <=> Phosphoribosyl-AMP + Diphosphate (R04035, EC 3.6.1.31). Catalysed by phosphoribosyl-AMP cyclohydrolase / phosphoribosyl-ATP pyrophosphohydrolase: CA265_03605.
3. Phosphoribosyl-AMP <=> 5-(5-Phospho-D-ribosylaminoformimino)-1-(5-phosphoribosyl)-imidazole-4-carboxamide. Phosphoribosyl-AMP + H2O <=> 5-(5-Phospho-D-ribosylaminoformimino)-1-(5-phosphoribosyl)-imidazole-4-carboxamide (R04037, EC 3.5.4.19). Catalysed by phosphoribosyl-AMP cyclohydrolase / phosphoribosyl-ATP pyrophosphohydrolase: CA265_03605.
4. 5-(5-Phospho-D-ribosylaminoformimino)-1-(5-phosphoribosyl)-imidazole-4-carboxamide <=> N-(5'-Phospho-D-1'-ribulosylformimino)-5-amino-1-(5''-phospho-D-ribosyl)-4-imidazolecarboxamide (R04640, EC 5.3.1.16). Catalysed by phosphoribosylformimino-5-aminoimidazole carboxamide ribotide isomerase: CA265_03615.
5. N-(5'-Phospho-D-1'-ribulosylformimino)-5-amino-1-(5''-phospho-D-ribosyl)-4-imidazolecarboxamide <=> D-erythro-1-(Imidazol-4-yl)glycerol 3-phosphate. N-(5'-Phospho-D-1'-ribulosylformimino)-5-amino-1-(5''-phospho-D-ribosyl)-4-imidazolecarboxamide + L-Glutamine <=> D-erythro-1-(Imidazol-4-yl)glycerol 3-phosphate + 1-(5'-Phosphoribosyl)-5-amino-4-imidazolecarboxamide + L-Glutamate (R04558, EC 4.3.2.10). Catalysed by imidazole glycerol-phosphate synthase subunit HisF: CA265_03610, CA265_19260; imidazole glycerol-phosphate synthase subunit HisH: CA265_03620, CA265_19265.
6. D-erythro-1-(Imidazol-4-yl)glycerol 3-phosphate <=> 3-(Imidazol-4-yl)-2-oxopropyl phosphate. D-erythro-1-(Imidazol-4-yl)glycerol 3-phosphate <=> 3-(Imidazol-4-yl)-2-oxopropyl phosphate + H2O (R03457, EC 4.2.1.19). Catalysed by imidazoleglycerol-phosphate dehydratase / histidinol-phosphatase: CA265_03625.
7. 3-(Imidazol-4-yl)-2-oxopropyl phosphate <=> L-Histidinol phosphate. L-Histidinol phosphate + 2-Oxoglutarate <=> 3-(Imidazol-4-yl)-2-oxopropyl phosphate + L-Glutamate (R03243, EC 2.6.1.9). Catalysed by histidinol-phosphate aminotransferase: CA265_03630.
8. L-Histidinol phosphate <=> L-Histidinol. L-Histidinol phosphate + H2O <=> L-Histidinol + Orthophosphate (R03013, EC 3.1.3.15). Catalysed by imidazoleglycerol-phosphate dehydratase / histidinol-phosphatase: CA265_03625.
9. L-Histidinol <=> L-Histidinal. L-Histidinol + NAD+ <=> L-Histidinal + NADH + H+ (R03012, EC 1.1.1.23). Catalysed by histidinol dehydrogenase: CA265_03635.
10. L-Histidinal <=> L-Histidine. L-Histidinal + H2O + NAD+ <=> L-Histidine + NADH + H+ (R01163, EC 1.1.1.23). Catalysed by histidinol dehydrogenase: CA265_03635.

## Reaction sequence 3
1. L-Glutamate <=> L-Glutamyl-tRNA(Glu). tRNA(Glu) + L-Glutamate + ATP <=> L-Glutamyl-tRNA(Glu) + Diphosphate + AMP (R05578, EC 6.1.1.17). Catalysed by glutamyl-tRNA synthetase: CA265_21610.
2. L-Glutamyl-tRNA(Glu) <=> (S)-4-Amino-5-oxopentanoate. L-Glutamyl-tRNA(Glu) + NADPH + H+ <=> (S)-4-Amino-5-oxopentanoate + tRNA(Glu) + NADP+ (R04109, EC 1.2.1.70). Catalysed by glutamyl-tRNA reductase: CA265_15965.
3. (S)-4-Amino-5-oxopentanoate <=> 5-Aminolevulinate. 5-Aminolevulinate <=> (S)-4-Amino-5-oxopentanoate (R02272, EC 5.4.3.8). Catalysed by glutamate-1-semialdehyde 2,1-aminomutase: CA265_15950.
4. 5-Aminolevulinate <=> Porphobilinogen. 2 5-Aminolevulinate <=> Porphobilinogen + 2 H2O (R00036, EC 4.2.1.24). Catalysed by porphobilinogen synthase: CA265_15955.
5. Porphobilinogen <=> Hydroxymethylbilane. 4 Porphobilinogen + H2O <=> Hydroxymethylbilane + 4 Ammonia (R00084, EC 2.5.1.61). Catalysed by hydroxymethylbilane synthase: CA265_15960.
6. Hydroxymethylbilane <=> Uroporphyrinogen III. Hydroxymethylbilane <=> Uroporphyrinogen III + H2O (R03165, EC 4.2.1.75). Catalysed by uroporphyrinogen-III synthase: CA265_18135.
7. Uroporphyrinogen III <=> Coproporphyrinogen III. Uroporphyrinogen III <=> Coproporphyrinogen III + 4 CO2 (R03197, EC 4.1.1.37). Catalysed by uroporphyrinogen decarboxylase: CA265_15930.
8. Coproporphyrinogen III <=> Protoporphyrinogen IX. Coproporphyrinogen III + Oxygen <=> Protoporphyrinogen IX + 2 CO2 + 2 H2O (R03220, EC 1.3.3.3). Catalysed by coproporphyrinogen III oxidase: CA265_09355. Alternatively: Coproporphyrinogen III + 2 S-Adenosyl-L-methionine <=> Protoporphyrinogen IX + 2 CO2 + 2 L-Methionine + 2 5'-Deoxyadenosine (R06895, EC 1.3.98.3). Catalysed by oxygen-independent coproporphyrinogen III oxidase: CA265_01360.
9. Protoporphyrinogen IX => Protoporphyrin. Protoporphyrinogen IX + 3 Acceptor <=> Protoporphyrin + 3 Reduced acceptor (R12605, EC 1.3.99.-). Catalysed by protoporphyrinogen IX oxidase: CA265_15915.
10. Protoporphyrin <=> Heme. Protoporphyrin + Fe2+ <=> Heme + 2 H+ (R00310, EC 4.98.1.1). Catalysed by protoporphyrin/coproporphyrin ferrochelatase: CA265_25405.

## Reaction sequence 4
1. D-Glyceraldehyde 3-phosphate + Pyruvate <=> 1-Deoxy-D-xylulose 5-phosphate. Pyruvate + D-Glyceraldehyde 3-phosphate <=> 1-Deoxy-D-xylulose 5-phosphate + CO2 (R05636, EC 2.2.1.7). Catalysed by 1-deoxy-D-xylulose-5-phosphate synthase: CA265_19175.
2. 1-Deoxy-D-xylulose 5-phosphate <=> 2-C-Methyl-D-erythritol 4-phosphate. 2-C-Methyl-D-erythritol 4-phosphate + NADP+ <=> 1-Deoxy-D-xylulose 5-phosphate + NADPH + H+ (R05688, EC 1.1.1.267). Catalysed by 1-deoxy-D-xylulose-5-phosphate reductoisomerase: CA265_03750.
3. 2-C-Methyl-D-erythritol 4-phosphate <=> 4-(Cytidine 5'-diphospho)-2-C-methyl-D-erythritol. 2-C-Methyl-D-erythritol 4-phosphate + CTP <=> 4-(Cytidine 5'-diphospho)-2-C-methyl-D-erythritol + Diphosphate (R05633, EC 2.7.7.60). Catalysed by 2-C-methyl-D-erythritol 4-phosphate cytidylyltransferase: CA265_07500.
4. 4-(Cytidine 5'-diphospho)-2-C-methyl-D-erythritol <=> 2-Phospho-4-(cytidine 5'-diphospho)-2-C-methyl-D-erythritol. 4-(Cytidine 5'-diphospho)-2-C-methyl-D-erythritol + ATP <=> 2-Phospho-4-(cytidine 5'-diphospho)-2-C-methyl-D-erythritol + ADP (R05634, EC 2.7.1.148). Catalysed by 4-diphosphocytidyl-2-C-methyl-D-erythritol kinase: CA265_13095.
5. 2-Phospho-4-(cytidine 5'-diphospho)-2-C-methyl-D-erythritol <=> 2-C-Methyl-D-erythritol 2,4-cyclodiphosphate. 2-Phospho-4-(cytidine 5'-diphospho)-2-C-methyl-D-erythritol <=> 2-C-Methyl-D-erythritol 2,4-cyclodiphosphate + CMP (R05637, EC 4.6.1.12). Catalysed by 2-C-methyl-D-erythritol 2,4-cyclodiphosphate synthase: CA265_23645.
6. 2-C-Methyl-D-erythritol 2,4-cyclodiphosphate <=> 1-Hydroxy-2-methyl-2-butenyl 4-diphosphate. 2-C-Methyl-D-erythritol 2,4-cyclodiphosphate + 2 Reduced ferredoxin <=> 1-Hydroxy-2-methyl-2-butenyl 4-diphosphate + H2O + 2 Oxidized ferredoxin (R08689, EC 1.17.7.1). Catalysed by (E)-4-hydroxy-3-methylbut-2-enyl-diphosphate synthase: CA265_15990. Alternatively: 1-Hydroxy-2-methyl-2-butenyl 4-diphosphate + H2O + Oxidized flavodoxin <=> 2-C-Methyl-D-erythritol 2,4-cyclodiphosphate + Reduced flavodoxin (R10859, EC 1.17.7.3). Catalysed by (E)-4-hydroxy-3-methylbut-2-enyl-diphosphate synthase: CA265_15990.
7. 1-Hydroxy-2-methyl-2-butenyl 4-diphosphate <=> Isopentenyl diphosphate. 1-Hydroxy-2-methyl-2-butenyl 4-diphosphate + 2 Reduced ferredoxin + 2 H+ <=> Isopentenyl diphosphate + 2 Oxidized ferredoxin + H2O (R05884, EC 1.17.7.4). Catalysed by 4-hydroxy-3-methylbut-2-en-1-yl diphosphate reductase: CA265_25390.
8. Isopentenyl diphosphate <=> Dimethylallyl diphosphate (R01123, EC 5.3.3.2). Catalysed by isopentenyl-diphosphate Delta-isomerase: CA265_07605.

## Reaction sequence 5
1. Chorismate <=> Anthranilate. Chorismate + Ammonia <=> Anthranilate + Pyruvate + H2O (R00985, EC 4.1.3.27). Catalysed by anthranilate synthase component I: CA265_22890; anthranilate synthase component II: CA265_22895. Alternatively: Chorismate + L-Glutamine <=> Anthranilate + Pyruvate + L-Glutamate (R00986, EC 4.1.3.27). Catalysed by anthranilate synthase component I: CA265_22890; anthranilate synthase component II: CA265_22895.
2. Anthranilate <=> N-(5-Phospho-D-ribosyl)anthranilate. N-(5-Phospho-D-ribosyl)anthranilate + Diphosphate <=> Anthranilate + 5-Phospho-alpha-D-ribose 1-diphosphate (R01073, EC 2.4.2.18). Catalysed by anthranilate phosphoribosyltransferase: CA265_05010.
3. N-(5-Phospho-D-ribosyl)anthranilate <=> 1-(2-Carboxyphenylamino)-1-deoxy-D-ribulose 5-phosphate (R03509, EC 5.3.1.24). Catalysed by phosphoribosylanthranilate isomerase: CA265_05015.
4. 1-(2-Carboxyphenylamino)-1-deoxy-D-ribulose 5-phosphate <=> Indoleglycerol phosphate. 1-(2-Carboxyphenylamino)-1-deoxy-D-ribulose 5-phosphate <=> Indoleglycerol phosphate + CO2 + H2O (R03508, EC 4.1.1.48). Catalysed by indole-3-glycerol phosphate synthase: CA265_22900.
5. Indoleglycerol phosphate <=> L-Tryptophan. L-Serine + Indoleglycerol phosphate <=> L-Tryptophan + D-Glyceraldehyde 3-phosphate + H2O (R02722, EC 4.2.1.20). Catalysed by tryptophan synthase alpha chain: CA265_05025; tryptophan synthase beta chain: CA265_05020.

## Reaction sequence 6
1. L-Aspartate <=> 4-Phospho-L-aspartate. ATP + L-Aspartate <=> ADP + 4-Phospho-L-aspartate (R00480, EC 2.7.2.4). Catalysed by aspartate kinase: CA265_06275, CA265_09660; bifunctional aspartokinase / homoserine dehydrogenase 1: CA265_23475.
2. 4-Phospho-L-aspartate <=> L-Aspartate 4-semialdehyde. L-Aspartate 4-semialdehyde + Orthophosphate + NADP+ <=> 4-Phospho-L-aspartate + NADPH + H+ (R02291, EC 1.2.1.11). Catalysed by aspartate-semialdehyde dehydrogenase: CA265_15395.
3. L-Aspartate 4-semialdehyde <=> L-Homoserine. L-Homoserine + NAD+ <=> L-Aspartate 4-semialdehyde + NADH + H+ (R01773, EC 1.1.1.3). Catalysed by homoserine dehydrogenase: CA265_08170; bifunctional aspartokinase / homoserine dehydrogenase 1: CA265_23475. Alternatively: L-Homoserine + NADP+ <=> L-Aspartate 4-semialdehyde + NADPH + H+ (R01775, EC 1.1.1.3). Catalysed by homoserine dehydrogenase: CA265_08170; bifunctional aspartokinase / homoserine dehydrogenase 1: CA265_23475.
4. L-Homoserine <=> O-Phospho-L-homoserine. ATP + L-Homoserine <=> ADP + O-Phospho-L-homoserine (R01771, EC 2.7.1.39). Catalysed by homoserine kinase: CA265_23470.
5. O-Phospho-L-homoserine <=> L-Threonine. O-Phospho-L-homoserine + H2O <=> L-Threonine + Orthophosphate (R01466, EC 4.2.3.1). Catalysed by threonine synthase: CA265_23465.

## Reaction sequence 7 (genes listed for only part of it)
1. Geranylgeranyl diphosphate <=> Prephytoene diphosphate. 2 Geranylgeranyl diphosphate <=> Diphosphate + Prephytoene diphosphate (R02065, EC 2.5.1.32). Catalysed by 15-cis-phytoene synthase: CA265_07600.
2. Prephytoene diphosphate <=> 15-cis-Phytoene. Prephytoene diphosphate <=> Diphosphate + 15-cis-Phytoene (R04218, EC 2.5.1.32). Catalysed by 15-cis-phytoene synthase: CA265_07600.
3. 15-cis-Phytoene <=> 15,9'-dicis-Phytofluene. Reaction R09653. No gene is listed for this step.
4. 15,9'-dicis-Phytofluene <=> 9,15,9'-tricis-zeta-Carotene. Reaction R09654. No gene is listed for this step.
5. 9,15,9'-tricis-zeta-Carotene <=> 9,9'-dicis-zeta-Carotene. Reaction R09655. No gene is listed for this step.
6. 9,9'-dicis-zeta-Carotene <=> 7,9,9'-tricis-Neurosporene. Reaction R09656. No gene is listed for this step.
7. 7,9,9'-tricis-Neurosporene <=> 7,9,7',9'-tetracis-Lycopene. Reaction R09658. No gene is listed for this step.
8. 7,9,7',9'-tetracis-Lycopene <=> Lycopene. Reaction R07512. No gene is listed for this step.
9. From the product of step 2: 15-cis-Phytoene <=> all-trans-Phytofluene. 15-cis-Phytoene + Acceptor <=> all-trans-Phytofluene + Reduced acceptor (R09692, EC 1.3.99.28, 1.3.99.29, 1.3.99.31). Catalysed by phytoene desaturase: CA265_24235.
10. all-trans-Phytofluene <=> all-trans-zeta-Carotene. all-trans-Phytofluene + Acceptor <=> all-trans-zeta-Carotene + Reduced acceptor (R04787, EC 1.3.99.28, 1.3.99.29, 1.3.99.31). Catalysed by phytoene desaturase: CA265_24235.
11. all-trans-zeta-Carotene <=> all-trans-Neurosporene. all-trans-zeta-Carotene + Reduced acceptor + Oxygen <=> all-trans-Neurosporene + 2 H2O + Acceptor (R04798, EC 1.3.99.26, 1.3.99.28, 1.3.99.31). Catalysed by phytoene desaturase: CA265_24235.
12. all-trans-Neurosporene <=> Lycopene. all-trans-Neurosporene + Reduced acceptor + Oxygen <=> Lycopene + Acceptor + 2 H2O (R04800, EC 1.3.99.26, 1.3.99.31). Catalysed by phytoene desaturase: CA265_24235.

## Reaction sequence 8
1. L-Valine <=> 3-Methyl-2-oxobutanoic acid. Reaction R01214 (CA265_15785, CA265_22650), as in step 5 of reaction sequence 1.
2. 3-Methyl-2-oxobutanoic acid <=> 2-Dehydropantoate. 5,10-Methylenetetrahydrofolate + 3-Methyl-2-oxobutanoic acid + H2O <=> Tetrahydrofolate + 2-Dehydropantoate (R01226, EC 2.1.2.11). Catalysed by 3-methyl-2-oxobutanoate hydroxymethyltransferase: CA265_15235.
3. 2-Dehydropantoate <=> (R)-Pantoate. (R)-Pantoate + NADP+ <=> 2-Dehydropantoate + NADPH + H+ (R02472, EC 1.1.1.169). Catalysed by 2-dehydropantoate 2-reductase: CA265_21735.
4. New starting compound: L-Aspartate <=> beta-Alanine. L-Aspartate <=> beta-Alanine + CO2 (R00489, EC 4.1.1.11). Catalysed by aspartate 1-decarboxylase: CA265_22705.
5. (R)-Pantoate + beta-Alanine <=> Pantothenate. ATP + (R)-Pantoate + beta-Alanine <=> AMP + Diphosphate + Pantothenate (R02473, EC 6.3.2.1). Catalysed by pantoate--beta-alanine ligase: CA265_22700.

## Reaction sequence 9
1. 3-Methyl-2-oxobutanoic acid + Acetyl-CoA <=> alpha-Isopropylmalate. alpha-Isopropylmalate + CoA <=> Acetyl-CoA + 3-Methyl-2-oxobutanoic acid + H2O (R01213, EC 2.3.3.13). Catalysed by 2-isopropylmalate synthase: CA265_15855.
2. alpha-Isopropylmalate <=> (2R,3S)-3-Isopropylmalate. alpha-Isopropylmalate <=> 2-Isopropylmaleate + H2O (R03968, EC 4.2.1.33). Catalysed by 3-isopropylmalate/(R)-2-methylmalate dehydratase large subunit: CA265_15830; 3-isopropylmalate/(R)-2-methylmalate dehydratase small subunit: CA265_15840. Then: (2R,3S)-3-Isopropylmalate <=> 2-Isopropylmaleate + H2O (R04001, EC 4.2.1.33). Catalysed by 3-isopropylmalate/(R)-2-methylmalate dehydratase large subunit: CA265_15830; 3-isopropylmalate/(R)-2-methylmalate dehydratase small subunit: CA265_15840.
3. (2R,3S)-3-Isopropylmalate => 4-Methyl-2-oxopentanoate. (2R,3S)-3-Isopropylmalate + NAD+ <=> (2S)-2-Isopropyl-3-oxosuccinate + NADH + H+ (R04426, EC 1.1.1.85). Catalysed by 3-isopropylmalate dehydrogenase: CA265_15850. Then: 4-Methyl-2-oxopentanoate + CO2 <=> (2S)-2-Isopropyl-3-oxosuccinate (R01652). Non-enzymatic.

## Reaction sequence 10
1. D-Glucose 1-phosphate <=> dTDP-glucose. dTTP + D-Glucose 1-phosphate <=> Diphosphate + dTDP-glucose (R02328, EC 2.7.7.24). Catalysed by glucose-1-phosphate thymidylyltransferase: CA265_19325.
2. dTDP-glucose <=> dTDP-4-oxo-6-deoxy-D-glucose. dTDP-glucose <=> dTDP-4-oxo-6-deoxy-D-glucose + H2O (R06513, EC 4.2.1.46). Catalysed by dTDP-glucose 4,6-dehydratase: CA265_19340, CA265_25425.
3. dTDP-4-oxo-6-deoxy-D-glucose <=> dTDP-4-dehydro-beta-L-rhamnose (R06514, EC 5.1.3.13). Catalysed by dTDP-4-dehydrorhamnose 3,5-epimerase: CA265_19335.
4. dTDP-4-dehydro-beta-L-rhamnose <=> dTDP-L-rhamnose. dTDP-L-rhamnose + NADP+ <=> dTDP-4-dehydro-beta-L-rhamnose + NADPH + H+ (R02777, EC 1.1.1.133). Catalysed by dTDP-4-dehydrorhamnose reductase: CA265_15765, CA265_19330.

## Reaction sequence 11
1. beta-Carotene <=> Echinenone. beta-Carotene + 2 Reduced acceptor + 2 Oxygen <=> Echinenone + 2 Acceptor + 3 H2O (R05345, EC 1.14.99.63). Catalysed by beta-carotene/zeaxanthin 4-ketolase: CA265_25400.
2. Echinenone <=> Canthaxanthin. Echinenone + 2 Reduced acceptor + 2 Oxygen <=> Canthaxanthin + 2 Acceptor + 3 H2O (R07563, EC 1.14.99.63). Catalysed by beta-carotene/zeaxanthin 4-ketolase: CA265_25400.
3. Canthaxanthin <=> Phoenicoxanthin. Canthaxanthin + 2 Reduced ferredoxin + H+ + Oxygen <=> Phoenicoxanthin + 2 Oxidized ferredoxin + H2O (R07568, EC 1.14.15.24). Catalysed by beta-carotene 3-hydroxylase: CA265_24200.
4. Phoenicoxanthin <=> Astaxanthin. Phoenicoxanthin + 2 Reduced ferredoxin + H+ + Oxygen <=> Astaxanthin + 2 Oxidized ferredoxin + H2O (R07572, EC 1.14.15.24). Catalysed by beta-carotene 3-hydroxylase: CA265_24200.

## Reaction sequence 12
1. Dimethylallyl diphosphate + Isopentenyl diphosphate <=> Geranyl diphosphate. Dimethylallyl diphosphate + Isopentenyl diphosphate <=> Diphosphate + Geranyl diphosphate (R01658, EC 2.5.1.1). Catalysed by geranylgeranyl diphosphate synthase, type II: CA265_10540.
2. Geranyl diphosphate + Isopentenyl diphosphate <=> trans,trans-Farnesyl diphosphate. Geranyl diphosphate + Isopentenyl diphosphate <=> Diphosphate + trans,trans-Farnesyl diphosphate (R02003, EC 2.5.1.10). Catalysed by geranylgeranyl diphosphate synthase, type II: CA265_10540.
3. trans,trans-Farnesyl diphosphate + Isopentenyl diphosphate <=> Geranylgeranyl diphosphate. trans,trans-Farnesyl diphosphate + Isopentenyl diphosphate <=> Diphosphate + Geranylgeranyl diphosphate (R02061, EC 2.5.1.29). Catalysed by geranylgeranyl diphosphate synthase, type II: CA265_10540.

## Reaction sequence 13
1. L-Serine <=> O-Acetyl-L-serine. L-Serine + Acetyl-CoA <=> O-Acetyl-L-serine + CoA (R00586, EC 2.3.1.30). Catalysed by serine O-acetyltransferase: CA265_10160.
2. O-Acetyl-L-serine + Hydrogen sulfide <=> L-Cysteine. O-Acetyl-L-serine + Hydrogen sulfide <=> L-Cysteine + Acetate (R00897, EC 2.5.1.47). Catalysed by cysteine synthase: CA265_13740.

## Reaction sequence 14 (genes listed for only part of it)
1. GTP <=> 2,5-Diamino-6-(5-phospho-D-ribosylamino)pyrimidin-4(3H)-one. GTP + 4 H2O <=> Formate + 2,5-Diamino-6-(5-phospho-D-ribosylamino)pyrimidin-4(3H)-one + 2 Orthophosphate (R00425, EC 3.5.4.25). Catalysed by 3,4-dihydroxy 2-butanone 4-phosphate synthase / GTP cyclohydrolase II: CA265_00580.
2. 2,5-Diamino-6-(5-phospho-D-ribosylamino)pyrimidin-4(3H)-one <=> 5-Amino-6-(5'-phosphoribosylamino)uracil. 2,5-Diamino-6-(5-phospho-D-ribosylamino)pyrimidin-4(3H)-one + H2O <=> 5-Amino-6-(5'-phosphoribosylamino)uracil + Ammonia (R03459, EC 3.5.4.26). Catalysed by diaminohydroxyphosphoribosylaminopyrimidine deaminase / 5-amino-6-(5-phosphoribosylamino)uracil reductase: CA265_09535.
3. 5-Amino-6-(5'-phosphoribosylamino)uracil <=> 5-Amino-6-(5'-phospho-D-ribitylamino)uracil. 5-Amino-6-(5'-phospho-D-ribitylamino)uracil + NADP+ <=> 5-Amino-6-(5'-phosphoribosylamino)uracil + NADPH + H+ (R03458, EC 1.1.1.193). Catalysed by diaminohydroxyphosphoribosylaminopyrimidine deaminase / 5-amino-6-(5-phosphoribosylamino)uracil reductase: CA265_09535.
4. 5-Amino-6-(5'-phospho-D-ribitylamino)uracil <=> 5-Amino-6-(1-D-ribitylamino)uracil. Reaction R07280. No gene is listed for this step.
5. New starting compound: D-Ribulose 5-phosphate <=> L-3,4-Dihydroxybutan-2-one 4-phosphate. D-Ribulose 5-phosphate <=> L-3,4-Dihydroxybutan-2-one 4-phosphate + Formate (R07281, EC 4.1.99.12). Catalysed by 3,4-dihydroxy 2-butanone 4-phosphate synthase / GTP cyclohydrolase II: CA265_00580.
6. 5-Amino-6-(1-D-ribitylamino)uracil + L-3,4-Dihydroxybutan-2-one 4-phosphate <=> 6,7-Dimethyl-8-(D-ribityl)lumazine. 5-Amino-6-(1-D-ribitylamino)uracil + L-3,4-Dihydroxybutan-2-one 4-phosphate <=> 6,7-Dimethyl-8-(D-ribityl)lumazine + 2 H2O + Orthophosphate (R04457, EC 2.5.1.78). Catalysed by 6,7-dimethyl-8-ribityllumazine synthase: CA265_17135.
7. 6,7-Dimethyl-8-(D-ribityl)lumazine <=> Riboflavin. 2 6,7-Dimethyl-8-(D-ribityl)lumazine <=> Riboflavin + 5-Amino-6-(1-D-ribitylamino)uracil (R00066, EC 2.5.1.9). Catalysed by riboflavin synthase: CA265_02220.
8. Riboflavin <=> FMN. ATP + Riboflavin <=> ADP + FMN (R00549, EC 2.7.1.26). Catalysed by riboflavin kinase / FMN adenylyltransferase: CA265_16165.
9. FMN <=> FAD. ATP + FMN <=> Diphosphate + FAD (R00161, EC 2.7.7.2). Catalysed by riboflavin kinase / FMN adenylyltransferase: CA265_16165.

## Reaction sequence 15 (genes listed for only part of it)
1. L-Aspartate <=> 4-Phospho-L-aspartate. Reaction R00480 (CA265_06275, CA265_09660, CA265_23475), as in step 1 of reaction sequence 6.
2. 4-Phospho-L-aspartate <=> L-Aspartate 4-semialdehyde. Reaction R02291 (CA265_15395), as in step 2 of reaction sequence 6.
3. L-Aspartate 4-semialdehyde <=> (2S,4S)-4-Hydroxy-2,3,4,5-tetrahydrodipicolinate. L-Aspartate 4-semialdehyde + Pyruvate <=> (2S,4S)-4-Hydroxy-2,3,4,5-tetrahydrodipicolinate + H2O (R10147, EC 4.3.3.7). Catalysed by 4-hydroxy-tetrahydrodipicolinate synthase: CA265_02050, CA265_08390.
4. (2S,4S)-4-Hydroxy-2,3,4,5-tetrahydrodipicolinate <=> 2,3,4,5-Tetrahydrodipicolinate. 2,3,4,5-Tetrahydrodipicolinate + NAD+ + H2O <=> (2S,4S)-4-Hydroxy-2,3,4,5-tetrahydrodipicolinate + NADH + H+ (R04198, EC 1.17.1.8). Catalysed by 4-hydroxy-tetrahydrodipicolinate reductase: CA265_15670. Alternatively: 2,3,4,5-Tetrahydrodipicolinate + NADP+ + H2O <=> (2S,4S)-4-Hydroxy-2,3,4,5-tetrahydrodipicolinate + NADPH + H+ (R04199, EC 1.17.1.8). Catalysed by 4-hydroxy-tetrahydrodipicolinate reductase: CA265_15670.
5. 2,3,4,5-Tetrahydrodipicolinate <=> LL-2,6-Diaminoheptanedioate. Reaction R07613. No gene is listed for this step.
6. LL-2,6-Diaminoheptanedioate <=> meso-2,6-Diaminoheptanedioate (R02735, EC 5.1.1.7). Catalysed by diaminopimelate epimerase: CA265_23025.
7. meso-2,6-Diaminoheptanedioate <=> L-Lysine. meso-2,6-Diaminoheptanedioate <=> L-Lysine + CO2 (R00451, EC 4.1.1.20). Catalysed by diaminopimelate decarboxylase: CA265_09655.

## Reaction sequence 16 (genes listed for only part of it)
1. Phosphoenolpyruvate + D-Erythrose 4-phosphate <=> 2-Dehydro-3-deoxy-D-arabino-heptonate 7-phosphate. Reaction R01826. No gene is listed for this step.
2. 2-Dehydro-3-deoxy-D-arabino-heptonate 7-phosphate <=> 3-Dehydroquinate. 2-Dehydro-3-deoxy-D-arabino-heptonate 7-phosphate <=> 3-Dehydroquinate + Orthophosphate (R03083, EC 4.2.3.4). Catalysed by 3-dehydroquinate synthase: aroB (CA265_04615), CA265_11620.
3. 3-Dehydroquinate <=> 3-Dehydroshikimate. 3-Dehydroquinate <=> 3-Dehydroshikimate + H2O (R03084, EC 4.2.1.10). Catalysed by 3-dehydroquinate dehydratase II: CA265_09520.
4. 3-Dehydroshikimate <=> Shikimate. Reaction R02413. No gene is listed for this step.
5. Shikimate <=> Shikimate 3-phosphate. ATP + Shikimate <=> ADP + Shikimate 3-phosphate (R02412, EC 2.7.1.71). Catalysed by shikimate kinase: CA265_25310.
6. Shikimate 3-phosphate <=> 5-O-(1-Carboxyvinyl)-3-phosphoshikimate. Phosphoenolpyruvate + Shikimate 3-phosphate <=> Orthophosphate + 5-O-(1-Carboxyvinyl)-3-phosphoshikimate (R03460, EC 2.5.1.19). Catalysed by 3-phosphoshikimate 1-carboxyvinyltransferase: CA265_11645.
7. 5-O-(1-Carboxyvinyl)-3-phosphoshikimate <=> Chorismate. 5-O-(1-Carboxyvinyl)-3-phosphoshikimate <=> Chorismate + Orthophosphate (R01714, EC 4.2.3.5). Catalysed by chorismate synthase: CA265_11650.

The pathway described above: Biosynthesis of secondary metabolites - Sphingobacteriaceae bacterium GW460-11-11-14-LB5
KEGG pathway sbx01110
Class: Pathway map
